N-Glycan biosynthesis in Acidianus hospitalis (strain W1)
Subsystem of Path2Models BMID000000141911, a genome-scale metabolic model of Acidianus hospitalis (strain W1). It holds 3 reactions and 3 genes.
The model assigns no subsystems; reactions are grouped by the KEGG pathway of their KEGG reaction, so a group may be only a fragment of its pathway. Arrows are two-way because the pipeline did not curate directions.

1. R05976_c, EC 2.4.99.18
   Dolichyl diphosphate + MNXM9288 <=> Protein asparagine + MNXM9308  (intracellular)
   Genes: AHOS_RS06465 [Ahos_1254]

2. UDP-N-acetyl-D-glucosamine:dolichyl-phosphate N-acetyl-D-glucosamine phosphotransferase, EC 2.7.8.15
   UDP-N-acetyl-alpha-D-glucosamine(2-) + Dolichyl phosphate <=> UMP(2-) + N-Acetyl-D-glucosaminyldiphosphodolichol  (intracellular)
   Genes: AHOS_RS03315 [Ahos_0650]

3. GDPmannose:dolichyl-phosphate O-beta-D-mannosyltransferase, EC 2.4.1.83
   H(+) + GDP-alpha-D-mannose + Dolichyl phosphate <=> Dolichyl phosphate D-mannose + GDP(2-)  (intracellular)
   Genes: AHOS_RS05485 [Ahos_1063]